Pathway: Metabolic pathways - Agrobacterium vaccinii (part 5 of 8)
KEGG pathway avq01100
Organism: Agrobacterium vaccinii (Prokaryotes > Bacteria > Alphaproteobacteria > Agrobacterium)
Projected from a reference pathway through KEGG orthologs, so not all of it need apply to this organism.

Thiamine biosynthesis, prokaryotes, AIR (+ DXP/glycine) => TMP/TPP (module M00895, partly present)
Step 7: 4-Amino-2-methyl-5-(phosphooxymethyl)pyrimidine <=> 4-Amino-5-hydroxymethyl-2-methylpyrimidine diphosphate. Reaction R04509 (thiD), as in step 3 of module M00899.
Step 8: 4-Amino-5-hydroxymethyl-2-methylpyrimidine diphosphate + 2-(2-Carboxy-4-methylthiazol-5-yl)ethyl phosphate <=> Thiamin monophosphate. 4-Amino-5-hydroxymethyl-2-methylpyrimidine diphosphate + 2-(2-Carboxy-4-methylthiazol-5-yl)ethyl phosphate <=> Thiamin monophosphate + Diphosphate + CO2 (R10712, EC 2.5.1.3). Catalysed by thiamine-phosphate pyrophosphorylase: HRR99_12035, thiE.
Step 9: Thiamin monophosphate <=> Thiamin diphosphate. Reaction R00617. No gene is listed for this step.

GABA (gamma-Aminobutyrate) shunt (module M00027, partly present)
Step 1: L-Glutamate <=> 4-Aminobutanoate. Reaction R00261. No gene is listed for this step.
Step 2: 4-Aminobutanoate <=> Succinate semialdehyde. 4-Aminobutanoate + 2-Oxoglutarate <=> Succinate semialdehyde + L-Glutamate (R01648, EC 2.6.1.19). Catalysed by 4-aminobutyrate aminotransferase / (S)-3-amino-2-methylpropionate transaminase / 5-aminovalerate transaminase: HRR99_20405. Alternatively: 4-Aminobutanoate + Pyruvate <=> Succinate semialdehyde + L-Alanine (R10178, EC 2.6.1.96). Catalysed by 4-aminobutyrate---pyruvate transaminase: HRR99_17045.
Step 3: Succinate semialdehyde <=> Succinate. Succinate semialdehyde + NAD+ + H2O <=> Succinate + NADH + H+ (R00713, EC 1.2.1.16). Catalysed by succinate-semialdehyde dehydrogenase / glutarate-semialdehyde dehydrogenase: HRR99_12880, HRR99_17300. Alternatively: Succinate semialdehyde + NADP+ + H2O <=> Succinate + NADPH + H+ (R00714, EC 1.2.1.16, 1.2.1.79). Catalysed by succinate-semialdehyde dehydrogenase / glutarate-semialdehyde dehydrogenase: HRR99_12880, HRR99_17300.

Pyrimidine degradation, uracil => beta-alanine, thymine => 3-aminoisobutanoate (module M00046, partly present)
Step 1: Uracil <=> 5,6-Dihydrouracil. Reaction R00978 or R00977. No gene is listed for this step.
Step 2: 5,6-Dihydrouracil <=> 3-Ureidopropionate. 5,6-Dihydrouracil + H2O <=> 3-Ureidopropionate (R02269, EC 3.5.2.2). Catalysed by dihydropyrimidinase: hydA (HRR99_11285), hydA (HRR99_15585), hydA (HRR99_15940).
Step 3: 3-Ureidopropionate <=> beta-Alanine. 3-Ureidopropionate + H2O <=> beta-Alanine + CO2 + Ammonia (R00905, EC 3.5.1.6). Catalysed by beta-ureidopropionase / N-carbamoyl-L-amino-acid hydrolase: HRR99_11280, HRR99_15880.
Step 4: New starting compound: Thymine <=> (R)-5,6-Dihydrothymine. Reaction R01415 or R11026. No gene is listed for this step.
Step 5: (R)-5,6-Dihydrothymine <=> (R)-3-Ureidoisobutyrate. (R)-5,6-Dihydrothymine + H2O <=> (R)-3-Ureidoisobutyrate (R03055, EC 3.5.2.2). Catalysed by dihydropyrimidinase: hydA.
Step 6: (R)-3-Ureidoisobutyrate <=> (R)-3-Amino-2-methylpropanoate. (R)-3-Ureidoisobutyrate + H2O <=> (R)-3-Amino-2-methylpropanoate + CO2 + Ammonia (R04666, EC 3.5.1.6). Catalysed by beta-ureidopropionase / N-carbamoyl-L-amino-acid hydrolase: HRR99_11280, HRR99_15880.

Glucuronate degradation, glucuronate => pyruvate + glyceraldehyde-3P (module M00061, partly present)
Step 1: D-Glucuronate <=> D-Fructuronate. Reaction R01482. No gene is listed for this step.
Step 2: D-Fructuronate <=> D-Mannonate. D-Mannonate + NAD+ <=> D-Fructuronate + NADH + H+ (R02454, EC 1.1.1.57). Catalysed by fructuronate reductase: HRR99_17670.
Step 3: D-Mannonate <=> 2-Dehydro-3-deoxy-D-gluconate. D-Mannonate <=> 2-Dehydro-3-deoxy-D-gluconate + H2O (R05606, EC 4.2.1.8). Catalysed by mannonate dehydratase: uxuA (HRR99_17675), HRR99_20150.
Step 4: 2-Dehydro-3-deoxy-D-gluconate <=> 2-Dehydro-3-deoxy-6-phospho-D-gluconate. ATP + 2-Dehydro-3-deoxy-D-gluconate <=> ADP + 2-Dehydro-3-deoxy-6-phospho-D-gluconate (R01541, EC 2.7.1.45). Catalysed by 2-dehydro-3-deoxygluconokinase: HRR99_10920.
Step 5: 2-Dehydro-3-deoxy-6-phospho-D-gluconate <=> Pyruvate + D-Glyceraldehyde 3-phosphate. Reaction R05605 (HRR99_12585), as in step 4 of module M00008.

Phenylalanine biosynthesis, chorismate => phenylpyruvate => phenylalanine (module M00024, partly present)
Step 1: Chorismate <=> Prephenate (R01715, EC 5.4.99.5). Catalysed by chorismate mutase: HRR99_14175.
Step 2: Prephenate <=> Phenylpyruvate. Prephenate <=> Phenylpyruvate + H2O + CO2 (R01373, EC 4.2.1.51). Catalysed by prephenate dehydratase: HRR99_15055.
Step 3: Phenylpyruvate <=> L-Phenylalanine. L-Phenylalanine + 2-Oxoglutarate <=> Phenylpyruvate + L-Glutamate (R00694, EC 2.6.1.1, 2.6.1.9). Catalysed by aspartate aminotransferase: HRR99_10460; histidinol-phosphate aminotransferase: HRR99_04500, HRR99_18620.

CMP-KDO biosynthesis, ribulose-5P => CMP-KDO (module M00063, partly present)
Step 1: D-Ribulose 5-phosphate <=> D-Arabinose 5-phosphate. D-Arabinose 5-phosphate <=> D-Ribulose 5-phosphate (R01530, EC 5.3.1.13). Catalysed by arabinose-5-phosphate isomerase: HRR99_12075.
Step 2: D-Arabinose 5-phosphate <=> 3-Deoxy-D-manno-octulosonate 8-phosphate. 3-Deoxy-D-manno-octulosonate 8-phosphate + Orthophosphate <=> Phosphoenolpyruvate + D-Arabinose 5-phosphate + H2O (R03254, EC 2.5.1.55). Catalysed by 2-dehydro-3-deoxyphosphooctonate aldolase (KDO 8-P synthase): kdsA (HRR99_07630).
Step 3: 3-Deoxy-D-manno-octulosonate 8-phosphate <=> 3-Deoxy-D-manno-octulosonate. Reaction R03350. No gene is listed for this step.
Step 4: 3-Deoxy-D-manno-octulosonate <=> CMP-3-deoxy-D-manno-octulosonate. CTP + 3-Deoxy-D-manno-octulosonate <=> Diphosphate + CMP-3-deoxy-D-manno-octulosonate (R03351, EC 2.7.7.38). Catalysed by 3-deoxy-manno-octulosonate cytidylyltransferase (CMP-KDO synthetase): HRR99_15050.

C1-unit interconversion, prokaryotes (module M00140, partly present)
Step 1: Tetrahydrofolate <=> 5,10-Methylenetetrahydrofolate. Reaction R00945 (HRR99_08865), as in step 4 of module M00975.
Step 2: 5,10-Methylenetetrahydrofolate <=> 5,10-Methenyltetrahydrofolate. 5,10-Methylenetetrahydrofolate + NADP+ <=> 5,10-Methenyltetrahydrofolate + NADPH (R01220, EC 1.5.1.5). Catalysed by methylenetetrahydrofolate dehydrogenase (NADP+) / methenyltetrahydrofolate cyclohydrolase: folD (HRR99_01955).
Step 3: 5,10-Methenyltetrahydrofolate <=> 10-Formyltetrahydrofolate. 5,10-Methenyltetrahydrofolate + H2O <=> 10-Formyltetrahydrofolate + H+ (R01655, EC 3.5.4.9). Catalysed by methylenetetrahydrofolate dehydrogenase (NADP+) / methenyltetrahydrofolate cyclohydrolase: folD.
Step 4: 10-Formyltetrahydrofolate <=> Tetrahydrofolate. Reaction R00943. No gene is listed for this step.

Isoleucine biosynthesis, pyruvate => 2-oxobutanoate (module M00535, partly present)
Step 1: Pyruvate <=> (R)-2-Methylmalate. Reaction R07399. No gene is listed for this step.
Step 2: (R)-2-Methylmalate <=> 2-Methylmaleate. (R)-2-Methylmalate <=> 2-Methylmaleate + H2O (R03896, EC 4.2.1.35). Catalysed by 3-isopropylmalate/(R)-2-methylmalate dehydratase large subunit: leuC; 3-isopropylmalate/(R)-2-methylmalate dehydratase small subunit: leuD.
Step 3: 2-Methylmaleate <=> D-erythro-3-Methylmalate. 2-Methylmaleate + H2O <=> D-erythro-3-Methylmalate (R03898, EC 4.2.1.35). Catalysed by 3-isopropylmalate/(R)-2-methylmalate dehydratase large subunit: leuC; 3-isopropylmalate/(R)-2-methylmalate dehydratase small subunit: leuD.
Step 4: D-erythro-3-Methylmalate <=> 2-Oxobutanoate. 2-Oxobutanoate + CO2 + NADH + H+ <=> D-erythro-3-Methylmalate + NAD+ (R00994, EC 1.1.1.85). Catalysed by 3-isopropylmalate dehydrogenase: leuB.

UDP-MurNAc biosynthesis, anhMurNAc => UDP-MurNAc (module M00996, partly present)
Step 1: 1,6-Anhydro-N-acetyl-beta-muramate <=> N-Acetylmuramic acid 6-phosphate. ATP + 1,6-Anhydro-N-acetyl-beta-muramate + H2O <=> ADP + N-Acetylmuramic acid 6-phosphate (R12755, EC 2.7.1.170). Catalysed by anhydro-N-acetylmuramic acid kinase: HRR99_08680.
Step 2: N-Acetylmuramic acid 6-phosphate <=> N-Acetylmuramate. Reaction R11785. No gene is listed for this step.
Step 3: N-Acetylmuramate <=> N-Acetylmuramic acid alpha-1-phosphate. N-Acetylmuramate + ATP <=> N-Acetylmuramic acid alpha-1-phosphate + ADP (R11024, EC 2.7.1.221). Catalysed by N-acetylmuramate 1-kinase: tsaE (HRR99_14580).
Step 4: N-Acetylmuramic acid alpha-1-phosphate <=> UDP-N-acetylmuramate. N-Acetylmuramic acid alpha-1-phosphate + UTP <=> UDP-N-acetylmuramate + Diphosphate (R11025, EC 2.7.7.99). Catalysed by N-acetyl-alpha-D-muramate 1-phosphate uridylyltransferase: HRR99_14575.

C10-C20 isoprenoid biosynthesis, bacteria (module M00364, partly present)
Step 1: Dimethylallyl diphosphate + Isopentenyl diphosphate <=> Geranyl diphosphate. Dimethylallyl diphosphate + Isopentenyl diphosphate <=> Diphosphate + Geranyl diphosphate (R01658, EC 2.5.1.1). Catalysed by farnesyl diphosphate synthase: HRR99_13820.
Step 2: Geranyl diphosphate + Isopentenyl diphosphate <=> trans,trans-Farnesyl diphosphate. Geranyl diphosphate + Isopentenyl diphosphate <=> Diphosphate + trans,trans-Farnesyl diphosphate (R02003, EC 2.5.1.10). Catalysed by farnesyl diphosphate synthase: HRR99_13820.
Step 3: trans,trans-Farnesyl diphosphate + Isopentenyl diphosphate <=> Geranylgeranyl diphosphate. Reaction R02061. No gene is listed for this step.

Methionine degradation (module M00035, partly present)
Step 1: L-Methionine <=> S-Adenosyl-L-methionine. Orthophosphate + Diphosphate + S-Adenosyl-L-methionine <=> ATP + L-Methionine + H2O (R00177, EC 2.5.1.6). Catalysed by S-adenosylmethionine synthetase: HRR99_00210.
Step 2: S-Adenosyl-L-methionine <=> S-Adenosyl-L-homocysteine. Reaction R04858. No gene is listed for this step.
Step 3: S-Adenosyl-L-homocysteine <=> L-Homocysteine. S-Adenosyl-L-homocysteine + H2O <=> Adenosine + L-Homocysteine (R00192, EC 3.13.2.1). Catalysed by adenosylhomocysteinase: HRR99_14590.
Step 4: L-Serine + L-Homocysteine <=> L-Cystathionine. Reaction R01290. No gene is listed for this step.

Glycogen degradation, glycogen => glucose-6P (module M00855, partly present)
Step 1: Starch <=> D-Glucose 1-phosphate. Starch + Orthophosphate <=> Amylose + D-Glucose 1-phosphate (R02111, EC 2.4.1.1). Catalysed by glycogen phosphorylase: HRR99_12305; glycogen debranching enzyme: glgX (HRR99_12330).
Step 2: D-Glucose 1-phosphate <=> D-Glucose 6-phosphate (R08639, EC 5.4.2.2). Catalysed by phosphoglucomutase: HRR99_12325.

CDP-Abe biosynthesis, Glc-1P => CDP-Abe (module M01030, partly present)
Step 1: D-Glucose 1-phosphate <=> CDP-glucose. CTP + D-Glucose 1-phosphate <=> Diphosphate + CDP-glucose (R00956, EC 2.7.7.33). Catalysed by glucose-1-phosphate cytidylyltransferase: rfbF (HRR99_20645).
Step 2: CDP-glucose <=> CDP-4-dehydro-6-deoxy-D-glucose. CDP-glucose <=> CDP-4-dehydro-6-deoxy-D-glucose + H2O (R02426, EC 4.2.1.45). Catalysed by CDP-glucose 4,6-dehydratase: rfbG (HRR99_20650).
Step 3: CDP-4-dehydro-6-deoxy-D-glucose <=> CDP-4-dehydro-3,6-dideoxy-D-glucose. Reaction R03391 or R03392. No gene is listed for this step.
Step 4: CDP-4-dehydro-3,6-dideoxy-D-glucose <=> CDP-abequose. Reaction R08711. No gene is listed for this step.

Dimethylsulfoniopropionate (DMSP) degradation, demethylation pathway, DMSP => methanethiol (module M00990, partly present)
Step 1: S,S-Dimethyl-beta-propiothetin <=> 3-(Methylthio)propanoate. Reaction R10333. No gene is listed for this step.
Step 2: 3-(Methylthio)propanoate <=> 3-(Methylthio)propanoyl-CoA. Reaction R10820. No gene is listed for this step.
Step 3: 3-(Methylthio)propanoyl-CoA <=> 3-(Methylthio)acryloyl-CoA. 3-(Methylthio)propanoyl-CoA + Acceptor <=> 3-(Methylthio)acryloyl-CoA + Reduced acceptor (R11130, EC 1.3.99.41). Catalysed by 3-(methylsulfanyl)propanoyl-CoA dehydrogenase: HRR99_01505, HRR99_02635.
Step 4: 3-(Methylthio)acryloyl-CoA <=> Methanethiol + Acetaldehyde. 3-(Methylthio)acryloyl-CoA + 2 H2O <=> Acetaldehyde + Methanethiol + CoA + CO2 (R10936, EC 4.2.1.155). Catalysed by (methylthio)acryloyl-CoA hydratase: HRR99_21620.

Further reactions
  3-Hydroxypropionyl-CoA <=> Propenoyl-CoA. 3-Hydroxypropionyl-CoA <=> Propenoyl-CoA + H2O (R03045, EC 4.2.1.17). Catalysed by enoyl-CoA hydratase: HRR99_15115; 3-hydroxyacyl-CoA dehydrogenase / enoyl-CoA hydratase / 3-hydroxybutyryl-CoA epimerase: HRR99_01520.
  Catechol <=> 2-Hydroxymuconate semialdehyde. Catechol + Oxygen <=> 2-Hydroxymuconate semialdehyde (R00816, EC 1.13.11.2). Catalysed by catechol 2,3-dioxygenase: HRR99_03825.
  2-Hydroxymuconate <=> gamma-Oxalocrotonate (R03966, EC 5.3.2.6). Catalysed by 4-oxalocrotonate tautomerase: HRR99_00805.
  4-Methylcatechol <=> 2-Hydroxy-5-methyl-cis,cis-muconic semialdehyde. 4-Methylcatechol + Oxygen <=> 2-Hydroxy-5-methyl-cis,cis-muconic semialdehyde (R05295, EC 1.13.11.2). Catalysed by catechol 2,3-dioxygenase: HRR99_03825.
  2-Hydroxy-5-methyl-cis,cis-muconate <=> 2-Oxo-5-methyl-cis-muconate (R05389, EC 5.3.2.6). Catalysed by 4-oxalocrotonate tautomerase: HRR99_00805.
  Pyruvate <=> Oxaloacetate. ATP + Pyruvate + HCO3- <=> ADP + Orthophosphate + Oxaloacetate (R00344, EC 6.4.1.1). Catalysed by pyruvate carboxylase: pyc (HRR99_13845).
  Acetoacetyl-CoA <=> (R)-3-Hydroxybutanoyl-CoA. (R)-3-Hydroxybutanoyl-CoA + NADP+ <=> Acetoacetyl-CoA + NADPH + H+ (R01977, EC 1.1.1.36). Catalysed by acetoacetyl-CoA reductase: phbB (HRR99_13740).
  (2S)-Ethylmalonyl-CoA <=> (2R)-Ethylmalonyl-CoA (R09979, EC 5.1.99.1). Catalysed by methylmalonyl-CoA/ethylmalonyl-CoA epimerase: mce.
  2-Oxoglutarate <=> L-Glutamate. L-Glutamate + NADP+ + H2O <=> 2-Oxoglutarate + Ammonia + NADPH + H+ (R00248, EC 1.4.1.13). Catalysed by glutamate synthase (NADPH) large chain: gltB (HRR99_12125); glutamate synthase (NADPH) small chain: HRR99_12110.
  5'-Methylthioadenosine <=> 5-Methylthio-D-ribose. 5'-Methylthioadenosine + H2O <=> Adenine + 5-Methylthio-D-ribose (R01401, EC 3.2.2.9). Catalysed by adenosylhomocysteine nucleosidase: HRR99_00985.
  5'-Methylthioadenosine <=> S-Methyl-5-thio-D-ribose 1-phosphate. 5'-Methylthioadenosine + Orthophosphate <=> Adenine + S-Methyl-5-thio-D-ribose 1-phosphate (R01402, EC 2.4.2.28). Catalysed by purine-nucleoside/S-methyl-5'-thioadenosine phosphorylase / adenosine deaminase: pgeF.
  2-Hydroxy-3-keto-5-methylthiopentenyl-1-phosphate <=> 1,2-Dihydroxy-5-(methylthio)pent-1-en-3-one. 2-Hydroxy-3-keto-5-methylthiopentenyl-1-phosphate + H2O <=> 1,2-Dihydroxy-5-(methylthio)pent-1-en-3-one + Orthophosphate (R07394, EC 3.1.3.87). Catalysed by 2-hydroxy-3-keto-5-methylthiopentenyl-1-phosphate phosphatase: HRR99_20400.
  Geranylgeranyl diphosphate <=> Prephytoene diphosphate. 2 Geranylgeranyl diphosphate <=> Diphosphate + Prephytoene diphosphate (R02065, EC 2.5.1.32). Catalysed by 15-cis-phytoene synthase: HRR99_08485.
  Prephytoene diphosphate <=> 15-cis-Phytoene. Prephytoene diphosphate <=> Diphosphate + 15-cis-Phytoene (R04218, EC 2.5.1.32). Catalysed by 15-cis-phytoene synthase: HRR99_08485.
  (5S,6S)-6-Amino-5-hydroxycyclohexa-1,3-diene-1-carboxylate <=> (1R,6S)-6-Amino-5-oxocyclohex-2-ene-1-carboxylate (R09707, EC 5.3.3.17). Catalysed by trans-2,3-dihydro-3-hydroxyanthranilate isomerase: HRR99_07995.
  L-Pipecolate <=> (S)-2,3,4,5-Tetrahydropyridine-2-carboxylate. (S)-2,3,4,5-Tetrahydropyridine-2-carboxylate <=> L-Pipecolate (R08414). Catalysed by L-pipecolate oxidase: HRR99_13230.
  L-2-Aminoadipate 6-semialdehyde <=> L-2-Aminoadipate (R13037). Catalysed by L-aminoadipate-semialdehyde dehydrogenase: HRR99_13015.
  Hydroxypyruvate <=> D-Glycerate. D-Glycerate + NAD+ <=> Hydroxypyruvate + NADH + H+ (R01388, EC 1.1.1.26, 1.1.1.81). Catalysed by glyoxylate reductase: HRR99_14860; glyoxylate/hydroxypyruvate reductase: HRR99_21055.
  D-Glycerate <=> 2-Phospho-D-glycerate. D-Glycerate + ATP <=> 2-Phospho-D-glycerate + ADP (R08572, EC 2.7.1.165). Catalysed by glycerate 2-kinase: HRR99_09040.
  2-Phosphoglycolate <=> Glycolate. 2-Phosphoglycolate + H2O <=> Glycolate + Orthophosphate (R01334, EC 3.1.3.18). Catalysed by phosphoglycolate phosphatase: HRR99_02330, HRR99_07400, HRR99_08250.
  Glycolate + Oxygen <=> Glyoxylate + Hydrogen peroxide (R00475, EC 1.1.3.15). Catalysed by glycolate dehydrogenase FAD-linked subunit: HRR99_02175; glycolate dehydrogenase FAD-binding subunit: HRR99_02180; glycolate dehydrogenase iron-sulfur subunit: glcF (HRR99_02185).
  Hydroxypyruvate <=> D-Glycerate. D-Glycerate + NADP+ <=> Hydroxypyruvate + NADPH + H+ (R01392, EC 1.1.1.79, 1.1.1.81). Catalysed by glyoxylate/hydroxypyruvate reductase: HRR99_21055.
  Demethylmenaquinol <=> Menaquinol. Demethylmenaquinol + S-Adenosyl-L-methionine <=> Menaquinol + S-Adenosyl-L-homocysteine (R09736, EC 2.1.1.163). Catalysed by demethylmenaquinone methyltransferase / 2-methoxy-6-polyprenyl-1,4-benzoquinol methylase: ubiE.
  Xylitol <=> D-Xylulose. Xylitol + NAD+ <=> D-Xylulose + NADH + H+ (R01896, EC 1.1.1.9). Catalysed by D-xylulose reductase: HRR99_20775.
  D-Xylulose <=> D-Xylulose 5-phosphate. ATP + D-Xylulose <=> ADP + D-Xylulose 5-phosphate (R01639, EC 2.7.1.17). Catalysed by xylulokinase: xylB (HRR99_12600).
  trans-Cinnamate <=> cis-3-(3-Carboxyethenyl)-3,5-cyclohexadiene-1,2-diol. trans-Cinnamate + Oxygen + NADH + H+ <=> cis-3-(3-Carboxyethenyl)-3,5-cyclohexadiene-1,2-diol + NAD+ (R06783, EC 1.14.12.19). Catalysed by 3-phenylpropionate/trans-cinnamate dioxygenase ferredoxin reductase component: HRR99_04510.
  5-Carboxy-2-pentenoyl-CoA <=> (3S)-3-Hydroxyadipyl-CoA. 5-Carboxy-2-pentenoyl-CoA + H2O <=> (3S)-3-Hydroxyadipyl-CoA (R06942, EC 4.2.1.17). Catalysed by enoyl-CoA hydratase: HRR99_15115; 3-hydroxyacyl-CoA dehydrogenase / enoyl-CoA hydratase / 3-hydroxybutyryl-CoA epimerase: HRR99_01520.
  (3S)-3-Hydroxyadipyl-CoA <=> 3-Oxoadipyl-CoA. (3S)-3-Hydroxyadipyl-CoA + NAD+ <=> 3-Oxoadipyl-CoA + NADH + H+ (R06941, EC 1.1.1.157, 1.1.1.35). Catalysed by 3-hydroxybutyryl-CoA dehydrogenase: HRR99_18825; 3-hydroxyacyl-CoA dehydrogenase / enoyl-CoA hydratase / 3-hydroxybutyryl-CoA epimerase: HRR99_01520.
  Coproporphyrin III <=> Fe-coproporphyrin III. Fe-coproporphyrin III + 2 H+ <=> Coproporphyrin III + Fe2+ (R11329, EC 4.99.1.9). Catalysed by protoporphyrin/coproporphyrin ferrochelatase: HRR99_12230.
  L-Tryptophan <=> L-Formylkynurenine. L-Tryptophan + Oxygen <=> L-Formylkynurenine (R00678, EC 1.13.11.11). Catalysed by tryptophan 2,3-dioxygenase: HRR99_18880.
  3-Hydroxy-L-kynurenine <=> 3-Hydroxyanthranilate. 3-Hydroxy-L-kynurenine + H2O <=> 3-Hydroxyanthranilate + L-Alanine (R02668, EC 3.7.1.3). Catalysed by kynureninase: kynU (HRR99_18885).
  Nicotinate D-ribonucleotide <=> Deamino-NAD+. ATP + Nicotinate D-ribonucleotide <=> Diphosphate + Deamino-NAD+ (R03005, EC 2.7.7.1, 2.7.7.18). Catalysed by nicotinate-nucleotide adenylyltransferase: HRR99_13700; HTH-type transcriptional regulator, transcriptional repressor of NAD biosynthesis genes: HRR99_16175.
  Deamino-NAD+ <=> NAD+. ATP + Deamino-NAD+ + Ammonia <=> AMP + Diphosphate + NAD+ (R00189, EC 6.3.1.5). Catalysed by NAD+ synthase: HRR99_07935.
  Oxaloacetate <=> Phosphoenolpyruvate. ATP + Oxaloacetate <=> ADP + Phosphoenolpyruvate + CO2 (R00341, EC 4.1.1.49). Catalysed by phosphoenolpyruvate carboxykinase (ATP): HRR99_14620.
  L-Galactose <=> L-Galactono-1,4-lactone. L-Galactose + NAD+ <=> L-Galactono-1,4-lactone + NADH + H+ (R07675, EC 1.1.1.122). Catalysed by D-threo-aldose 1-dehydrogenase: HRR99_14360.
  Oxaloacetate <=> L-Aspartate. L-Aspartate + 2-Oxoglutarate <=> Oxaloacetate + L-Glutamate (R00355, EC 2.6.1.1). Catalysed by aspartate aminotransferase: HRR99_10460.
  Glycine <=> 5-Aminolevulinate. Succinyl-CoA + Glycine <=> 5-Aminolevulinate + CoA + CO2 (R00830, EC 2.3.1.37). Catalysed by 5-aminolevulinate synthase: hemA (HRR99_13410).
  Sirohydrochlorin <=> Siroheme. Siroheme + 2 H+ <=> Fe2+ + Sirohydrochlorin (R02864, EC 4.99.1.4). Catalysed by uroporphyrin-III C-methyltransferase / precorrin-2 dehydrogenase / sirohydrochlorin ferrochelatase: cobA.
  N-Acetyl-L-citrulline <=> L-Citrulline. N-Acetyl-L-citrulline + H2O <=> Acetate + L-Citrulline (R09107, EC 3.5.1.16). Catalysed by acetylornithine deacetylase: argE.
  Anthraniloyl-CoA <=> 2-Methylquinolin-4-ol. Anthraniloyl-CoA + 2 Malonyl-CoA <=> 2-Methylquinolin-4-ol + 3 CO2 + 3 CoA (R12049, EC 2.3.1.-). Catalysed by acyl carrier protein: HRR99_04905.
  Indoleglycerol phosphate <=> Indole. Indoleglycerol phosphate <=> Indole + D-Glyceraldehyde 3-phosphate (R02340, EC 4.2.1.20). Catalysed by tryptophan synthase alpha chain: HRR99_14545; tryptophan synthase beta chain: trpB.
  Acetate <=> Acetyl phosphate. ATP + Acetate <=> ADP + Acetyl phosphate (R00315, EC 2.7.2.1). Catalysed by acetate kinase: HRR99_15710.
  Acetate <=> Acetyl-CoA. ATP + Acetate + CoA <=> AMP + Diphosphate + Acetyl-CoA (R00235, EC 6.2.1.1). Catalysed by acetyl-CoA synthetase: acs (HRR99_13865).
  L-Gulonate <=> L-Gulono-1,4-lactone. L-Gulono-1,4-lactone + H2O <=> L-Gulonate (R02933, EC 3.1.1.17). Catalysed by gluconolactonase: HRR99_16475.
  5,10-Methylenetetrahydrofolate <=> 5-Methyltetrahydrofolate. 5-Methyltetrahydrofolate + NAD+ <=> 5,10-Methylenetetrahydrofolate + NADH + H+ (R07168, EC 1.5.1.54). Catalysed by methylenetetrahydrofolate reductase (NADH): metF (HRR99_10080), HRR99_21660.
  Thiamin monophosphate <=> Thiamine. Thiamin monophosphate + H2O <=> Thiamine + Orthophosphate (R02135, EC 3.1.3.1, 3.1.3.100). Catalysed by alkaline phosphatase: HRR99_14950; ribosome biogenesis GTPase / thiamine phosphate phosphatase: rsgA (HRR99_17385).
  Thiamine <=> Thiamin diphosphate. ATP + Thiamine <=> AMP + Thiamin diphosphate (R00619, EC 2.7.6.2). Catalysed by thiamine pyrophosphokinase: HRR99_13800.
  5-Hydroxyisourate <=> 5-Hydroxy-2-oxo-4-ureido-2,5-dihydro-1H-imidazole-5-carboxylate. 5-Hydroxyisourate + H2O <=> 5-Hydroxy-2-oxo-4-ureido-2,5-dihydro-1H-imidazole-5-carboxylate (R06601, EC 3.5.2.17). Catalysed by 5-hydroxyisourate hydrolase: uraH (HRR99_11045).
  (S)-Allantoin <=> Allantoate. (S)-Allantoin + H2O <=> Allantoate (R02425, EC 3.5.2.5). Catalysed by allantoinase: HRR99_15820; allantoinase: puuE (HRR99_11070).
  Maleamate <=> Maleic acid. Maleic acid + Ammonia <=> Maleamate + H2O (R03540, EC 3.5.1.107). Catalysed by maleamate amidohydrolase: HRR99_16110, HRR99_16335.
  L-Threonine <=> 2-Oxobutanoate. L-Threonine <=> 2-Oxobutanoate + Ammonia (R00996, EC 4.3.1.19). Catalysed by threonine dehydratase: ilvA, HRR99_13880.
  S-Adenosyl-L-homocysteine <=> S-Ribosyl-L-homocysteine. S-Adenosyl-L-homocysteine + H2O <=> S-Ribosyl-L-homocysteine + Adenine (R00194, EC 3.2.2.9). Catalysed by adenosylhomocysteine nucleosidase: HRR99_00985.
  7,8-Dihydroneopterin 3'-triphosphate <=> 6-Pyruvoyltetrahydropterin. 7,8-Dihydroneopterin 3'-triphosphate <=> 6-Pyruvoyltetrahydropterin + Triphosphate (R04286, EC 4.2.3.12). Catalysed by 6-pyruvoyltetrahydropterin/6-carboxytetrahydropterin synthase: queD.
  Ammonia <=> L-Glutamine. ATP + L-Glutamate + Ammonia <=> ADP + Orthophosphate + L-Glutamine (R00253, EC 6.3.1.2). Catalysed by glutamine synthetase: HRR99_00395, HRR99_02020, glnA (HRR99_09220), HRR99_10195, HRR99_11420.
  Very-long-chain acyl-CoA <=> Very-long-chain alpha-carboxyacyl-CoA. ATP + Very-long-chain acyl-CoA + HCO3- <=> ADP + Orthophosphate + Very-long-chain alpha-carboxyacyl-CoA (R13256, EC 6.4.1.-). Catalysed by acetyl-CoA/propionyl-CoA/long-chain acyl-CoA carboxylase, biotin carboxylase, biotin carboxyl carrier protein: HRR99_17615.
  (2R)-3-Sulfolactate <=> 3-Sulfopyruvate. (2R)-3-Sulfolactate + NAD+ <=> 3-Sulfopyruvate + NADH + H+ (R07136, EC 1.1.1.37). Catalysed by malate dehydrogenase: mdh.
  L-Tyrosine <=> 3-(4-Hydroxyphenyl)pyruvate. L-Tyrosine + 2-Oxoglutarate <=> 3-(4-Hydroxyphenyl)pyruvate + L-Glutamate (R00734, EC 2.6.1.1, 2.6.1.9). Catalysed by aspartate aminotransferase: HRR99_10460; histidinol-phosphate aminotransferase: HRR99_04500, HRR99_18620.
  Propanoyl-CoA <=> Propenoyl-CoA. Electron-transferring flavoprotein + Propanoyl-CoA <=> Reduced electron-transferring flavoprotein + Propenoyl-CoA (R04432, EC 1.3.8.1). Catalysed by butyryl-CoA dehydrogenase: HRR99_18705.
  3-Oxopropanoate <=> Acetyl-CoA. 3-Oxopropanoate + CoA + NAD+ <=> Acetyl-CoA + CO2 + NADH + H+ (R00705, EC 1.2.1.18, 1.2.1.27). Catalysed by malonate-semialdehyde dehydrogenase (acetylating) / methylmalonate-semialdehyde dehydrogenase: HRR99_00530.
  3-Oxopropanoate <=> Acetyl-CoA. 3-Oxopropanoate + CoA + NADP+ <=> Acetyl-CoA + CO2 + NADPH + H+ (R00706, EC 1.2.1.18). Catalysed by malonate-semialdehyde dehydrogenase (acetylating) / methylmalonate-semialdehyde dehydrogenase: HRR99_00530.
  Reduced FMN <=> FMN. Reduced FMN + NAD+ <=> FMN + NADH + H+ (R05705, EC 1.5.1.42). Catalysed by sulfoquinovose monooxygenase component: HRR99_19425.
  Acetoacetate <=> (R)-3-Hydroxybutanoate. (R)-3-Hydroxybutanoate + NAD+ <=> Acetoacetate + NADH + H+ (R01361, EC 1.1.1.30). Catalysed by 3-hydroxybutyrate dehydrogenase: HRR99_10985.
  1-Dephospho-KDO2-lipid A <=> 1-PEtN-KDO2-lipid A. Phosphatidylethanolamine + 1-Dephospho-KDO2-lipid A <=> Diacylglycerol + 1-PEtN-KDO2-lipid A (R12202, EC 2.7.8.43). Catalysed by lipid A ethanolaminephosphotransferase: HRR99_21005.
  UDP-N-acetyl-alpha-D-glucosamine <=> UDP-N-acetyl-2-amino-2-deoxy-D-glucuronate. UDP-N-acetyl-alpha-D-glucosamine + 2 NAD+ + H2O <=> UDP-N-acetyl-2-amino-2-deoxy-D-glucuronate + 2 NADH + 2 H+ (R00421, EC 1.1.1.136). Catalysed by UDP-N-acetyl-D-glucosamine dehydrogenase: HRR99_13335.
  1D-myo-Inositol 3-phosphate <=> myo-Inositol. 1D-myo-Inositol 3-phosphate + H2O <=> myo-Inositol + Orthophosphate (R01187, EC 3.1.3.25). Catalysed by myo-inositol-1(or 4)-monophosphatase: HRR99_02315, HRR99_12025, HRR99_16610, HRR99_19950.
  gamma-L-Glutamylputrescine <=> gamma-Glutamyl-gamma-aminobutyraldehyde. gamma-L-Glutamylputrescine + H2O + Oxygen <=> gamma-Glutamyl-gamma-aminobutyraldehyde + Ammonia + Hydrogen peroxide (R07415, EC 1.4.3.-). Catalysed by gamma-glutamylputrescine oxidase: HRR99_00400, HRR99_02015.
  Sulfate <=> Adenylyl sulfate. ATP + Sulfate <=> Diphosphate + Adenylyl sulfate (R00529, EC 2.7.7.4). Catalysed by sulfate adenylyltransferase subunit 1: cysN (HRR99_03415); sulfate adenylyltransferase subunit 2: cysD (HRR99_03420).
  Sulfite <=> Hydrogen sulfide. Hydrogen sulfide + 3 NADP+ + 3 H2O <=> Sulfite + 3 NADPH + 3 H+ (R00858, EC 1.8.1.2). Catalysed by sulfite reductase (NADPH) hemoprotein beta-component: HRR99_07470.
  D-Galactose <=> alpha-D-Galactose (R10619, EC 5.1.3.3). Catalysed by aldose 1-epimerase: HRR99_13810.
  2-Oxo-2,3-dihydrofuran-5-acetate <=> 3-Oxoadipate. 2-Oxo-2,3-dihydrofuran-5-acetate + H2O <=> 3-Oxoadipate (R02991, EC 3.1.1.24). Catalysed by 3-oxoadipate enol-lactonase: pcaD (HRR99_21725).
  1-Acyl-sn-glycerol 3-phosphate <=> Phosphatidate. Phosphatidate + CoA <=> 1-Acyl-sn-glycerol 3-phosphate + Acyl-CoA (R02241, EC 2.3.1.51). Catalysed by 1-acyl-sn-glycerol-3-phosphate acyltransferase: HRR99_18600.
  dTDP-4-oxo-6-deoxy-D-glucose <=> dTDP-4-dehydro-beta-L-rhamnose (R06514, EC 5.1.3.13). Catalysed by dTDP-4-dehydrorhamnose 3,5-epimerase: HRR99_20615.
  1-Pyrroline-4-hydroxy-2-carboxylate <=> 2,5-Dioxopentanoate. 1-Pyrroline-4-hydroxy-2-carboxylate + H2O <=> 2,5-Dioxopentanoate + Ammonia (R02280, EC 3.5.4.22). Catalysed by 1-pyrroline-4-hydroxy-2-carboxylate deaminase: HRR99_16920.
  (S)-1-Pyrroline-5-carboxylate <=> L-Proline. L-Proline + NAD+ <=> (S)-1-Pyrroline-5-carboxylate + NADH + H+ (R01248, EC 1.5.1.2). Catalysed by pyrroline-5-carboxylate reductase: HRR99_10520.
  Prephenate <=> 3-(4-Hydroxyphenyl)pyruvate. Prephenate + NAD+ <=> 3-(4-Hydroxyphenyl)pyruvate + CO2 + NADH + H+ (R01728, EC 1.3.1.12). Catalysed by cyclohexadieny/prephenate dehydrogenase: HRR99_18615.
  L-Arogenate <=> L-Tyrosine. L-Arogenate + NAD+ <=> L-Tyrosine + CO2 + NADH + H+ (R00732, EC 1.3.1.43). Catalysed by cyclohexadieny/prephenate dehydrogenase: HRR99_18615.
  L-Arogenate <=> L-Phenylalanine. L-Arogenate <=> L-Phenylalanine + H2O + CO2 (R00691, EC 4.2.1.51). Catalysed by prephenate dehydratase: HRR99_15055.
  6-Dehydro-D-glucose <=> D-Glucose. D-Glucose + NADP+ <=> 6-Dehydro-D-glucose + NADPH + H+ (R12997, EC 1.1.1.432). Catalysed by 6-dehydroglucose reductase: HRR99_19430.
  Hexadecanoic acid <=> Palmitoyl-CoA. ATP + Hexadecanoic acid + CoA <=> AMP + Palmitoyl-CoA + Diphosphate (R01280, EC 6.2.1.3). Catalysed by long-chain-fatty-acid---CoA ligase: HRR99_01175.
  Ubiquinone + NADH + H+ => Ubiquinol + NAD+. Ubiquinone + NADH + H+ + 4 H+ <=> Ubiquinol + NAD+ + 4 H+ (R11945, EC 7.1.1.2). Catalysed by NADH-quinone oxidoreductase subunit A: HRR99_06075; NADH-quinone oxidoreductase subunit B: HRR99_06080; NADH-quinone oxidoreductase subunit C: HRR99_06085; NADH-quinone oxidoreductase subunit D: HRR99_06095; NADH-quinone oxidoreductase subunit E: HRR99_06105; NADH-quinone oxidoreductase subunit F: nuoF (HRR99_06110); NADH-quinone oxidoreductase subunit G: HRR99_06115; NADH-quinone oxidoreductase subunit H: nuoH (HRR99_06120); NADH-quinone oxidoreductase subunit I: nuoI (HRR99_06125); NADH-quinone oxidoreductase subunit J: HRR99_06130; NADH-quinone oxidoreductase subunit K: nuoK (HRR99_06135); NADH-quinone oxidoreductase subunit L: nuoL (HRR99_06140); NADH-quinone oxidoreductase subunit M: HRR99_06145; NADH-quinone oxidoreductase subunit N: nuoN (HRR99_06150).
  D-Ribose 5-phosphate <=> 5-Phospho-alpha-D-ribose 1-diphosphate. ATP + D-Ribose 5-phosphate <=> AMP + 5-Phospho-alpha-D-ribose 1-diphosphate (R01049, EC 2.7.6.1). Catalysed by ribose-phosphate pyrophosphokinase: HRR99_10565.
  2-Oxoadipate <=> Glutaryl-CoA. 2-Oxoadipate + CoA + NAD+ <=> Glutaryl-CoA + CO2 + NADH + H+ (R01933, EC 1.2.1.-). Catalysed by dihydrolipoyl dehydrogenase: lpdA, HRR99_13515; 2-oxoglutarate dehydrogenase E2 component (dihydrolipoamide succinyltransferase): odhB.
  6-Deoxy-6-sulfo-D-fructose <=> 6-Deoxy-6-sulfo-D-fructose 1-phosphate. ATP + 6-Deoxy-6-sulfo-D-fructose <=> ADP + 6-Deoxy-6-sulfo-D-fructose 1-phosphate (R10970, EC 2.7.1.184). Catalysed by sulfofructose kinase: HRR99_20195, HRR99_21530.
  Malonyl-[acyl-carrier protein] + Hexadecanoyl-[acp] <=> 3-Oxostearoyl-[acp]. Hexadecanoyl-[acp] + Malonyl-[acyl-carrier protein] <=> 3-Oxostearoyl-[acp] + Acyl-carrier protein + CO2 (R07762, EC 2.3.1.179, 2.3.1.41). Catalysed by 3-oxoacyl-[acyl-carrier-protein] synthase I: fabB; 3-oxoacyl-[acyl-carrier-protein] synthase II: fabF, HRR99_06690, HRR99_06695.
  3-Oxostearoyl-[acp] <=> (3R)-3-Hydroxyoctadecanoyl-[acyl-carrier protein]. 3-Oxostearoyl-[acp] + NADPH + H+ <=> (3R)-3-Hydroxyoctadecanoyl-[acyl-carrier protein] + NADP+ (R07763, EC 1.1.1.100). Catalysed by 3-oxoacyl-[acyl-carrier protein] reductase: HRR99_04320, fabG, HRR99_15830, HRR99_16080.
  (3R)-3-Hydroxyoctadecanoyl-[acyl-carrier protein] <=> (2E)-Octadecenoyl-[acp]. (3R)-3-Hydroxyoctadecanoyl-[acyl-carrier protein] <=> (2E)-Octadecenoyl-[acp] + H2O (R07764, EC 2.3.1.-, 4.2.1.-). Catalysed by 3-hydroxyacyl-[acyl-carrier-protein] dehydratase: HRR99_06685, fabZ.
  (2E)-Octadecenoyl-[acp] <=> Octadecanoyl-[acyl-carrier protein]. (2E)-Octadecenoyl-[acp] + NADH + H+ <=> Octadecanoyl-[acyl-carrier protein] + NAD+ (R07765, EC 1.3.1.9). Catalysed by enoyl-[acyl-carrier protein] reductase I: fabI.
